Lactobacillus murinus strain KM-1 (Tjmoutinho/Lactobacillus): Geraniol degradation
Organism: Ligilactobacillus murinus
4 reactions and 2 genes.
The model file names no subsystems; reactions are grouped by the subsystem or pathway that their identifiers have in BiGG, VMH, KEGG or MetaCyc, so a group may be only a fragment of its pathway.

1. rxn07875, EC 1.2.1.-, 1.2.1.86
   H2O + NAD + Geranial <=> NADH + 2 H+ + Geranic acid  (cytosol)
   Genes: 1622_._16_._peg_._855

2. 3-hydroxy-3-(4-methylpent-3-en-1-yl)glutaryl-CoA acetate-lyase (7-methyl-3-oxooct-6-enoyl-CoA-forming), EC 4.1.3.26, 4.1.3.4
   3-Hydroxy-3-(4-methylpent-3-en-1-yl)glutaryl-CoA <=> Acetate + 7-Methyl-3-oxo-6-octenoyl-CoA  (cytosol)
   Genes: 1622_._16_._peg_._703

3. rxn07876, EC 1.2.1.-
   H2O + NAD + (R)-(+)-Citronellal <=> NADH + 2 H+ + Citronellate  (cytosol)
   Genes: 1622_._16_._peg_._855

4. rxn07885, EC 1.2.1.-
   H2O + NAD + (S)-(-)-Citronellal <=> NADH + 2 H+ + Citronellate  (cytosol)
   Genes: 1622_._16_._peg_._855

Genes: 1622_._16_._peg_._855, 1622_._16_._peg_._703